A KEGG organism pathway
Organism: Salmonella enterica subsp. enterica serovar Paratyphi C (Prokaryotes > Bacteria > Enterobacteria > Salmonella)
Projected from a reference pathway through KEGG orthologs, so not all of it need apply to this organism.

Reaction sequence 1:
Step 1: Acetyl-CoA + Oxaloacetate <=> Citrate. Citrate + CoA <=> Acetyl-CoA + H2O + Oxaloacetate (R00351, EC 2.3.3.1, 2.3.3.5). Catalysed by citrate synthase: gltA (SPC_0727); 2-methylcitrate synthase: prpC (SPC_0379).
Step 2: Citrate <=> cis-Aconitate. Citrate <=> cis-Aconitate + H2O (R01325, EC 4.2.1.3). Catalysed by aconitate hydratase 2 / 2-methylisocitrate dehydratase: acnB (SPC_0170); aconitate hydratase A / 2-methylisocitrate dehydratase: acnA (SPC_2019).
Step 3: cis-Aconitate <=> Isocitrate. Isocitrate <=> cis-Aconitate + H2O (R01900, EC 4.2.1.3). Catalysed by aconitate hydratase 2 / 2-methylisocitrate dehydratase: acnB; aconitate hydratase A / 2-methylisocitrate dehydratase: acnA.
Step 4: Isocitrate => Glyoxylate. Isocitrate <=> Succinate + Glyoxylate (R00479, EC 4.1.3.1). Catalysed by isocitrate/methylisocitrate lyase: aceA (SPC_4244).
Step 5: Acetyl-CoA + Glyoxylate <=> (S)-Malate. (S)-Malate + CoA <=> Acetyl-CoA + H2O + Glyoxylate (R00472, EC 2.3.3.9). Catalysed by malate synthase: aceB (SPC_4243).
Step 6: (S)-Malate <=> Oxaloacetate. (S)-Malate + NAD+ <=> Oxaloacetate + NADH + H+ (R00342, EC 1.1.1.37). Catalysed by malate dehydrogenase: mdh (SPC_3429).

Further reactions:
Acetyl-CoA => Acetoacetyl-CoA. 2 Acetyl-CoA <=> CoA + Acetoacetyl-CoA (R00238, EC 2.3.1.9). Catalysed by acetyl-CoA C-acetyltransferase: yqeF (SPC_3078).
2-Phosphoglycolate => Glycolate. 2-Phosphoglycolate + H2O <=> Glycolate + Orthophosphate (R01334, EC 3.1.3.18). Catalysed by phosphoglycolate phosphatase: gph (SPC_3551).
Hydrogen peroxide => Oxygen. 2 Hydrogen peroxide <=> Oxygen + 2 H2O (R00009, EC 1.11.1.6). Catalysed by catalase: katE (SPC_2412).
Glycine => L-Serine. 5,10-Methylenetetrahydrofolate + Glycine + H2O <=> Tetrahydrofolate + L-Serine (R00945, EC 2.1.2.1). Catalysed by glycine hydroxymethyltransferase: glyA (SPC_1096).
Hydroxypyruvate => D-Glycerate. D-Glycerate + NAD+ <=> Hydroxypyruvate + NADH + H+ (R01388, EC 1.1.1.81). Catalysed by glyoxylate/hydroxypyruvate/2-ketogluconate reductase: yiaE (SPC_3725); glyoxylate/hydroxypyruvate reductase: ycdW (SPC_2615).
Hydroxypyruvate => D-Glycerate. D-Glycerate + NADP+ <=> Hydroxypyruvate + NADPH + H+ (R01392, EC 1.1.1.79, 1.1.1.81). Catalysed by glyoxylate/hydroxypyruvate/2-ketogluconate reductase: yiaE; glyoxylate/hydroxypyruvate reductase: ycdW.
Glycine => Ammonia. Glycine + Tetrahydrofolate + NAD+ <=> 5,10-Methylenetetrahydrofolate + Ammonia + CO2 + NADH + H+ (R01221, EC 1.4.1.27). Catalysed by glycine cleavage system P protein (glycine dehydrogenase): gcvP (SPC_3113); glycine cleavage system T protein (aminomethyltransferase): gcvT (SPC_3115); glycine cleavage system H protein: gcvH (SPC_3114).
Glyoxylate => 2-Hydroxy-3-oxopropanoate. 2 Glyoxylate <=> 2-Hydroxy-3-oxopropanoate + CO2 (R00013, EC 4.1.1.47). Catalysed by tartronate-semialdehyde synthase: gcl (SPC_0532).
Formate <=> CO2. Formate + NAD+ <=> H+ + CO2 + NADH (R00519, EC 1.17.1.9). Catalysed by formate dehydrogenase iron-sulfur subunit: fdoH (SPC_4139); formate dehydrogenase subunit gamma: fdoI (SPC_4138).
Glycolate <=> Glyoxylate. Glycolate + NADP+ <=> Glyoxylate + NADPH + H+ (R00465, EC 1.1.1.79). Catalysed by glyoxylate/hydroxypyruvate/2-ketogluconate reductase: yiaE; glyoxylate/hydroxypyruvate reductase: ycdW.
L-Glutamate => L-Glutamine. ATP + L-Glutamate + Ammonia <=> ADP + Orthophosphate + L-Glutamine (R00253, EC 6.3.1.2). Catalysed by glutamine synthetase: glnA (SPC_4110).
Hydroxypyruvate <=> 2-Hydroxy-3-oxopropanoate (R01394, EC 5.3.1.22). Catalysed by hydroxypyruvate isomerase: SPC_0533.
D-Glycerate <=> 2-Hydroxy-3-oxopropanoate. D-Glycerate + NAD+ <=> 2-Hydroxy-3-oxopropanoate + NADH + H+ (R01745, EC 1.1.1.60). Catalysed by 2-hydroxy-3-oxopropionate reductase: garR (SPC_0534), garR (SPC_3324).
D-Glycerate <=> 2-Hydroxy-3-oxopropanoate. D-Glycerate + NADP+ <=> 2-Hydroxy-3-oxopropanoate + NADPH + H+ (R01747, EC 1.1.1.60). Catalysed by 2-hydroxy-3-oxopropionate reductase: garR.
D-Glycerate => 2-Phospho-D-glycerate. D-Glycerate + ATP <=> 2-Phospho-D-glycerate + ADP (R08572, EC 2.7.1.165). Catalysed by glycerate 2-kinase: glxK (SPC_0539), SPC_1167, SPC_3016, garK (SPC_3323).
Acetate => Acetyl-CoA. ATP + Acetate + CoA <=> AMP + Diphosphate + Acetyl-CoA (R00235, EC 6.2.1.1). Catalysed by acetyl-CoA synthetase: acs (SPC_4339).
(R,R)-Tartaric acid <=> Oxaloacetate. (R,R)-Tartaric acid <=> Oxaloacetate + H2O (R00339, EC 4.2.1.32). Catalysed by L(+)-tartrate dehydratase alpha subunit: ttdA (SPC_3425); L(+)-tartrate dehydratase beta subunit: ttdB (SPC_3424).
4-Hydroxy-2-oxoglutarate <=> Pyruvate + Glyoxylate (R00470, EC 4.1.3.42). Catalysed by 2-dehydro-3-deoxyphosphogluconate aldolase / (4S)-4-hydroxy-2-oxoglutarate aldolase: eda (SPC_1832).
N-Formylderivatives => Formate. 10-Formyltetrahydrofolate + H2O <=> Formate + Tetrahydrofolate (R00944, EC 3.5.1.10). Catalysed by formyltetrahydrofolate deformylase: purU (SPC_1973).
Ethylene glycol <=> Glycolaldehyde. Ethylene glycol + NAD+ <=> Glycolaldehyde + NADH + H+ (R01781, EC 1.1.1.77). Catalysed by lactaldehyde reductase: fucO (SPC_3030).

Compounds on the reference map, across all species:
Oxygen; CO2; Ammonia; Pyruvate; Acetyl-CoA; L-Glutamate; 2-Oxoglutarate; Hydrogen peroxide; Acetate; Oxaloacetate; Glycine; Succinate; Glyoxylate; L-Aspartate; Formate; L-Glutamine; L-Serine; Succinyl-CoA; Propanoyl-CoA; Glycerone phosphate; Butanoyl-CoA; (S)-Malate; Citrate; Glycolate; Hydroxypyruvate; 3-Phospho-D-glycerate; Oxalate; D-Glycerate; Glycolaldehyde; Isocitrate; Oxalyl-CoA; Acetoacetyl-CoA; cis-Aconitate; meso-Tartaric acid; 2-Phospho-D-glycerate; (S)-Methylmalonyl-CoA; Formyl-CoA; Crotonoyl-CoA; Pentanoyl-CoA; (R,R)-Tartaric acid; Dihydroxyfumarate; 2-Phosphoglycolate; 4-Hydroxy-2-oxoglutarate; 2-Hydroxy-3-oxopropanoate; D-Ribulose 1,5-bisphosphate; (R)-Methylmalonyl-CoA; Ethylene glycol; Mesaconate; 3-Ethylmalate; 3-Oxalomalate; 3-Propylmalate; Formyl phosphate; 2-Hydroxy-3-oxoadipate; 2-Hydroxy-3-oxosuccinate; trans-2,3-Epoxysuccinate; (R)-3-Hydroxybutanoyl-CoA; L-threo-3-Methylaspartate; L-Malyl-CoA; Iminoaspartate; L-erythro-3-Methylmalyl-CoA; 2-Methylfumaryl-CoA; N-Formylderivatives; (2S)-Ethylmalonyl-CoA; (2S)-Methylsuccinyl-CoA; D-erythro-3-Hydroxyaspartate; (2R)-Ethylmalonyl-CoA; D-Ribulose 1-phosphate

The pathway described above: Glyoxylate and dicarboxylate metabolism - Salmonella enterica subsp. enterica serovar Paratyphi C
KEGG pathway sei00630
Class: Metabolism > Carbohydrate metabolism

Modules complete in this genome:
Glyoxylate cycle (M00012)

Related pathways:
Glycolysis / Gluconeogenesis; Citrate cycle (TCA cycle); Pentose phosphate pathway; Ascorbate and aldarate metabolism; Fatty acid degradation; Purine metabolism; Alanine, aspartate and glutamate metabolism; Glycine, serine and threonine metabolism; Cysteine and methionine metabolism; Pyruvate metabolism; Carbon fixation by Calvin cycle; Vitamin B6 metabolism; Nitrogen metabolism
